Cardiolipin Biosynthesis CL(13:0/20:0/a-25:0/a-25:0) (SMP0270258)

Organism: Mus musculus
Category: Metabolite Pathway / Metabolic

Description:
Cardiolipin (CL) is an important component of the inner mitochondrial membrane where it constitutes about 20% of the total lipid composition. It is essential for the optimal function of numerous enzymes that are involved in mitochondrial energy metabolism (Wikipedia). Cardiolipin biosynthesis occurs mainly in the mitochondria, but there also exists an alternative synthesis route for CDP-diacylglycerol that takes place in the endoplasmic reticulum. This second route may supplement this pathway. All membrane-localized enzymes are coloured dark green in the image. First, dihydroxyacetone phosphate (or glycerone phosphate) from glycolysis is used by the cytosolic enzyme glycerol-3-phosphate dehydrogenase [NAD(+)] to synthesize sn-glycerol 3-phosphate. Second, the mitochondrial outer membrane enzyme glycerol-3-phosphate acyltransferase esterifies an acyl-group to the sn-1 position of sn-glycerol 3-phosphate to form 1-acyl-sn-glycerol 3-phosphate (lysophosphatidic acid or LPA). Third, the enzyme 1-acyl-sn-glycerol-3-phosphate acyltransferase converts LPA into phosphatidic acid (PA or 1,2-diacyl-sn-glycerol 3-phosphate) by esterifying an acyl-group to the sn-2 position of the glycerol backbone. PA is then transferred to the inner mitochondrial membrane to continue cardiolipin synthesis. Fourth, magnesium-dependent phosphatidate cytidylyltransferase catalyzes the conversion of PA into CDP-diacylglycerol. Fifth, CDP-diacylglycerol--glycerol-3-phosphate 3-phosphatidyltransferase synthesizes phosphatidylglycerophosphate (PGP). Sixth, phosphatidylglycerophosphatase and protein-tyrosine phosphatase dephosphorylates PGP to form phosphatidylglycerol (PG). Last, cardiolipin synthase catalyzes the synthesis of cardiolipin by transferring a phosphatidyl group from a second CDP-diacylglycerol to PG. It requires a divalent metal cation cofactor.

Proteins:
Glycerol-3-phosphate dehydrogenase [NAD(+)], cytoplasmic (Gpd1, P13707); Glycerol-3-phosphate dehydrogenase [NAD(+)], cytoplasmic (Gpd1, Q5DTS5); 1-Acyl-sn-glycerol-3-phosphate acyltransferase epsilon (Agpat5, Q9D1E8); 1-acyl-sn-glycerol-3-phosphate acyltransferase epsilon (Agpat5, Q8CGN6); Phosphatidate cytidylyltransferase 2 (Cds2, Q99L43); Phosphatidate cytidylyltransferase 2 (Cds2, Q6NSU1); CDP-diacylglycerol--glycerol-3-phosphate 3-phosphatidyltransferase, mitochondrial (Pgs1, Q8BHF7); CDP-diacylglycerol--glycerol-3-phosphate 3-phosphatidyltransferase, mitochondrial (Pgs1, Q8R4R7); Phosphatidylglycerophosphatase and protein-tyrosine phosphatase 1 (Ptpmt1, Q66GT5); Phosphatidylglycerophosphatase and protein-tyrosine phosphatase 1 (Ptpmt1, Q9D622); Glycerol-3-phosphate acyltransferase; Cardiolipin synthase

Genes in the diagram:
Gpam, Crls1

Metabolites:
CDP-DG(a-25:0/a-25:0); Coenzyme A; Cytidine monophosphate; Cytidine triphosphate; Dihydroxyacetone phosphate; Eicosanoyl-CoA; Glycerol 3-phosphate; Hydrogen Ion; NAD; NADH; PG(16:0/16:0); Phosphate; Pyrophosphate; Tridecanoyl-CoA; Water

Reactions among these elements:
1. Dihydroxyacetone phosphate + NADH => Glycerol 3-phosphate + NAD; catalysed by Glycerol-3-phosphate dehydrogenase [NAD(+)], cytoplasmic (Gpd1)

References:
PMID 3027100, PMID 3755721, PMID 3015943, PMID 1721057, PMID 16682971, PMID 16141072